1262880.0 (lanl/friendlyNets): Riboflavin metabolism
Organism: Eubacterium sp. CAG:156
9 reactions and 5 genes.
The model file names no subsystems; reactions are grouped by the subsystem or pathway that their identifiers have in BiGG, VMH, KEGG or MetaCyc, so a group may be only a fragment of its pathway.

1. D-ribulose 5-phosphate formate-lyase (L-3,4-dihydroxybutan-2-one 4-phosphate-forming), EC 4.1.99.12
   D-Ribulose5-phosphate -> Formate + 3-4-dihydroxy-2-butanone4-phosphate + H+  (cytosol)
   Genes: CDA29807.1

2. 5-amino-6-(D-ribitylamino)uracil butanedionetransferase, EC 2.5.1.78
   4--1-D-Ribitylamino-5-aminouracil + 3-4-dihydroxy-2-butanone4-phosphate -> 6-7-Dimethyl-8--1-D-ribityllumazine + 2 H2O + Phosphate + H+  (cytosol)
   Genes: CDA29808.1

3. 6,7-Dimethyl-8-(1-D-ribityl)lumazine:6,7-dimethyl-8-(1-D-ribityl)lumazine 2,3-butanediyltransferase, EC 2.5.1.9
   H+ + 2 6-7-Dimethyl-8--1-D-ribityllumazine -> Riboflavin + 4--1-D-Ribitylamino-5-aminouracil  (cytosol)
   Genes: CDA29806.1

4. ATP:riboflavin 5'-phosphotransferase, EC 2.7.1.26
   Riboflavin + ATP -> FMN + ADP + H+  (cytosol)
   Genes: CDA29120.1

5. ATP:FMN adenylyltransferase, EC 2.7.7.2
   ATP + FMN -> FAD + PPi  (cytosol)
   Genes: CDA29120.1

6. GTP 7,8-8,9-dihydrolase (diphosphate-forming), EC 3.5.4.25
   3 H2O + GTP -> 2,5-Diamino-6-(5'-phosphoribosylamino)-4-pyrimidineone + PPi + Formate + 3 H+  (cytosol)
   Genes: CDA29807.1

7. 2,5-Diamino-6-hydroxy-4-(5-phosphoribosylamino)-pyrimidine 2-aminohydrolase, EC 3.5.4.26
   H2O + H+ + 2,5-Diamino-6-(5'-phosphoribosylamino)-4-pyrimidineone -> 5-Amino-6--5-phosphoribosylaminouracil + NH3  (cytosol)
   Genes: CDA29805.1

8. 5-amino-6-(5-phosphoribitylamino)uracil:NADP+ 1'-oxidoreductase, EC 1.1.1.193
   5-Amino-6--5-phosphoribitylaminouracil + NADP <-> NADPH + H+ + 5-Amino-6--5-phosphoribosylaminouracil  (cytosol)
   Genes: CDA29805.1

9. 2,5-diamino-6-ribitylamino-4(3H)-pyrimidinone 5'-phosphate deaminase, EC 3.5.4.-
   2,5-diamino-6-ribitylamino-4(3H)-pyrimidinone 5'-phosphate + H2O + H+ -> NH3 + 5-Amino-6--5-phosphoribitylaminouracil  (cytosol)
   Genes: CDA29805.1

Genes: CDA29807.1, CDA29120.1, CDA29808.1, CDA29806.1, CDA29805.1